One subsystem of AGORA2 Streptococcus agalactiae CCUG 37739, a genome-scale metabolic model of Streptococcus agalactiae CCUG 37739, version 2.01: 16 reactions and 12 genes.

reaction | equation | compartment | EC | gene rule | PMID
S-Adenosyl-L-methionine:zymosterol C-methyltransferase | S-Adenosyl-L-methionine + zymosterol <-> S-Adenosyl-L-homocysteine + Fecosterol + H+ | cytosol | - | WP_000158597.1 or SAG0062_RS116575 | -
S-Adenosyl-L-methionine: Cycloartenol Methyltransferase | S-Adenosyl-L-methionine + Cycloartenol <-> 24-Methylenecycloartanol + S-Adenosyl-L-homocysteine + H+ | cytosol | - | SAG0062_RS116575 or WP_000158597.1 | -
S-Adenosyl-L-methionine:5,7,4-trihydroxyflavone 4-O-methyltransferase | S-Adenosyl-L-methionine + Apigenin <-> Acacetin + S-Adenosyl-L-homocysteine + H+ | cytosol | - | WP_017645313.1 or SAG0062_RS115745 | -
hydroxycinnamoyl-CoA:anthocyanidin 3,5-diglucoside 5-O-glucoside-6-O-hydroxycinnamoyltransferase | Caffeoyl-CoA + Pelargonidin 3,5-di-beta-D-glucoside <-> CoA + H+ + Pelargonidin 3-glucoside 5-caffeoylglucoside | cytosol | - | SAG0062_RS111585 | -
hydroxycinnamoyl-CoA:anthocyanidin 3,5-diglucoside 5-O-glucoside-6-O-hydroxycinnamoyltransferase | Caffeoyl-CoA + Delphinidin 3,5-diglucoside <-> CoA + Delphinidin 3-glucoside 5-caffoyl-glucoside + H+ | cytosol | - | SAG0062_RS111585 | -
hydroxycinnamoyl-CoA:anthocyanidin 3,5-diglucoside 5-O-glucoside-6-O-hydroxycinnamoyltransferase | 4-coumaroyl-CoA(4-) + Pelargonidin 3,5-di-beta-D-glucoside <-> Pelargonidin 3-O-beta-D-glucoside 5-O-(6-coumaroyl-beta-D-glucoside) + CoA | cytosol | - | SAG0062_RS111585 | -
hydroxycinnamoyl-CoA:anthocyanidin 3,5-diglucoside 5-O-glucoside-6-O-hydroxycinnamoyltransferase | 4-coumaroyl-CoA(4-) + Delphinidin 3,5-diglucoside <-> Delphinidin 3-O-beta-D-glucoside 5-O-(6-coumaroyl-beta-D-glucoside) + CoA | cytosol | - | SAG0062_RS111585 | -
hydroxycinnamoyl-CoA:anthocyanidin 3,5-diglucoside 5-O-glucoside-6-O-hydroxycinnamoyltransferase | Caffeoyl-CoA + Cyanin <-> Cyanidin 3-glucoside 5-caffeoylglucoside + CoA + H+ | cytosol | - | SAG0062_RS111585 | -
hydroxycinnamoyl-CoA:anthocyanidin 3,5-diglucoside 5-O-glucoside-6-O-hydroxycinnamoyltransferase | 4-coumaroyl-CoA(4-) + Cyanin <-> Cyanidin 3-O-beta-D-glucoside 5-O-(6-coumaroyl-beta-D-glucoside) + CoA | cytosol | - | SAG0062_RS111585 | -
(R)-mandelate:NAD+ 2-oxidoreductase | NAD+ + (R)-Mandelate <-> Benzoylformate + H+ + NADH | cytosol | - | SAG0062_RS114135 or WP_000542452.1 | -
(R)-(+)-Citronellal:NAD+ Oxidoreductase | H2O + NAD+ + (R)-(+)-Citronellal <-> Citronellate + 2 H+ + NADH | cytosol | - | SAG0062_RS114135 or WP_000542452.1 | -
(S)-(-)-Citronellal:NAD+ Oxidoreductase | H2O + NAD+ + (S)-3,7-Dimethyloct-6-enal <-> Citronellate + 2 H+ + NADH | cytosol | - | SAG0062_RS114135 or WP_000542452.1 | -
thiomorpholine-3-carboxylate:NADP+ 5,6-oxidoreductase | NADP+ + Thiomorpholine 3-carboxylate <-> 3,4-Dehydrothiomorpholine-3-carboxylate + H+ + NADPH | cytosol | - | QOR44_RS05410 or QOR44_RS05405 | -
thiomorpholine-3-carboxylate:NAD+ 5,6-oxidoreductase | NAD+ + Thiomorpholine 3-carboxylate <-> 3,4-Dehydrothiomorpholine-3-carboxylate + H+ + NADH | cytosol | - | QOR44_RS05405 or QOR44_RS05410 | -
violaxanthin-neoxanthin isomerase (epoxide-opening) | Violaxanthin <-> Neoxanthin | cytosol | - | SAG0062_RS112640 or WP_000049271.1 or WP_000675284.1 | -
violaxanthin-neoxanthin isomerase (epoxide-opening) | 9-cis-Neoxanthin <-> 9-cis-Violaxanthin | cytosol | - | WP_000675284.1 or SAG0062_RS112640 or WP_000049271.1 | -

Genes: WP_000158597.1, SAG0062_RS116575, SAG0062_RS111585, SAG0062_RS114135, WP_000542452.1, WP_017645313.1, SAG0062_RS115745, QOR44_RS05410, QOR44_RS05405, SAG0062_RS112640, WP_000049271.1, WP_000675284.1

Subsystem: Flavonoid, isoflavonoid, and polyphenol metabolism